A KEGG organism pathway
Organism: Salmonella enterica subsp. enterica serovar Agona 24249 (Prokaryotes > Bacteria > Enterobacteria > Salmonella) (part 9 of 9)
Derived from the reference map by orthology, which does not show that the pathway is active here.

Further reactions:
  Glutathionylspermidine <=> Spermidine + Glutathione. Glutathionylspermidine + H2O <=> Glutathione + Spermidine (R01918, EC 3.5.1.78). Catalysed by glutathionylspermidine amidase/synthetase: Q786_15245.
  O-Acetyl-L-homoserine <=> L-Homocysteine. O-Acetyl-L-homoserine + Thiosulfate + Thioredoxin + H+ <=> L-Homocysteine + Sulfite + Thioredoxin disulfide + Acetate (R02026). Catalysed by cystathionine gamma-synthase: Q786_20130.
  Mannitol <=> D-Mannitol 1-phosphate. D-Mannitol 1-phosphate + H2O <=> Mannitol + Orthophosphate (R02167, EC 3.1.3.22). Catalysed by mannitol-1-/sugar-/sorbitol-6-phosphatase: Q786_11515; mannitol-1-/sugar-/sorbitol-6-/2-deoxyglucose-6-phosphatase: Q786_08645.
  D-Mannitol 1-phosphate <=> D-Fructose 6-phosphate. D-Mannitol 1-phosphate + NAD+ <=> D-Fructose 6-phosphate + NADH + H+ (R00758, EC 1.1.1.17). Catalysed by mannitol-1-phosphate 5-dehydrogenase: Q786_18020.
  Propane-1,2-diol <=> (S)-Lactaldehyde. Propane-1,2-diol + NAD+ <=> (S)-Lactaldehyde + NADH + H+ (R02257, EC 1.1.1.77). Catalysed by lactaldehyde reductase: Q786_14370.
  (S)-Lactaldehyde <=> Methylglyoxal. (S)-Lactaldehyde + NAD+ <=> Methylglyoxal + NADH + H+ (R10715, EC 1.1.1.6). Catalysed by glycerol dehydrogenase: gldA.
  Arachidonate <=> Phosphatidylcholine. Phosphatidylcholine + H2O <=> 1-Acyl-sn-glycero-3-phosphocholine + Arachidonate (R01317, EC 3.1.1.4). Catalysed by phospholipase A1/A2: Q786_19395.
  Nicotinamide-beta-riboside <=> Nicotinamide. Nicotinamide-beta-riboside + Orthophosphate <=> Nicotinamide + alpha-D-Ribose 1-phosphate (R02294, EC 2.4.2.1). Catalysed by purine-nucleoside phosphorylase: Q786_11965; purine-nucleoside phosphorylase: deoD.
  Nicotinamide-beta-riboside <=> Nicotinamide D-ribonucleotide. Nicotinamide D-ribonucleotide + H2O <=> Nicotinamide-beta-riboside + Orthophosphate (R02323, EC 3.1.3.5). Catalysed by 5'-nucleotidase: Q786_03350; 5'/3'-nucleotidase: surE; 5'-nucleotidase / UDP-sugar diphosphatase: ushA.
  Nicotinamide D-ribonucleotide <=> NAD+. NAD+ + H2O <=> AMP + Nicotinamide D-ribonucleotide (R00103, EC 3.6.1.22, 3.6.1.9). Catalysed by NAD+ diphosphatase: nudC; nucleoside triphosphate diphosphatase: mazG.
  Nicotinamide D-ribonucleotide <=> NAD+. ATP + Nicotinamide D-ribonucleotide <=> Diphosphate + NAD+ (R00137, EC 2.7.7.1, 2.7.7.18). Catalysed by nicotinate-nucleotide adenylyltransferase: Q786_03160; HTH-type transcriptional regulator, transcriptional repressor of NAD biosynthesis genes: Q786_22680.
  Nicotinamide D-ribonucleotide <=> Nicotinate D-ribonucleotide. Nicotinamide D-ribonucleotide + H2O <=> Nicotinate D-ribonucleotide + Ammonia (R02322, EC 3.5.1.42). Catalysed by nicotinamide-nucleotide amidase: Q786_13605.
  Nicotinamide-beta-riboside <=> Nicotinamide D-ribonucleotide. ATP + Nicotinamide-beta-riboside <=> ADP + Nicotinamide D-ribonucleotide (R02324, EC 2.7.1.22). Catalysed by HTH-type transcriptional regulator, transcriptional repressor of NAD biosynthesis genes: Q786_22680.
  Propane-1,2-diol <=> Propanal. Propane-1,2-diol <=> Propanal + H2O (R02376, EC 4.2.1.28). Catalysed by propanediol dehydratase large subunit: pduC (Q786_10070); propanediol dehydratase medium subunit: pduD (Q786_10075); propanediol dehydratase small subunit: pduE (Q786_10080).
  Propane-1-ol <=> Propanal. Propane-1-ol + NAD+ <=> Propanal + NADH + H+ (R02377, EC 1.1.1.202). Catalysed by 1-propanol dehydrogenase: Q786_10130.
  L-Rhamnose <=> L-Rhamnulose (R02437, EC 5.3.1.14). Catalysed by L-rhamnose isomerase: Q786_19865.
  L-Rhamnulose <=> L-Rhamnulose 1-phosphate. ATP + L-Rhamnulose <=> ADP + L-Rhamnulose 1-phosphate (R03014, EC 2.7.1.5). Catalysed by rhamnulokinase: rhaB.
  L-Rhamnulose 1-phosphate <=> Glycerone phosphate. L-Rhamnulose 1-phosphate <=> Glycerone phosphate + (S)-Lactaldehyde (R02263, EC 4.1.2.19). Catalysed by rhamnulose-1-phosphate aldolase: Q786_19860.
  L-Rhamnonate <=> 2-Dehydro-3-deoxy-L-rhamnonate. L-Rhamnonate <=> 2-Dehydro-3-deoxy-L-rhamnonate + H2O (R03774, EC 4.2.1.90). Catalysed by L-rhamnonate dehydratase: Q786_11295.
  2-Dehydro-3-deoxy-L-rhamnonate <=> (S)-Lactaldehyde. 2-Dehydro-3-deoxy-L-rhamnonate <=> (S)-Lactaldehyde + Pyruvate (R02261, EC 4.1.2.53). Catalysed by 2-dehydro-3-deoxy-L-rhamnonate aldolase: Q786_11285.
  Deoxycytidine <=> Deoxyuridine. Deoxycytidine + H2O <=> Deoxyuridine + Ammonia (R02485, EC 3.5.4.5). Catalysed by cytidine deaminase: Q786_10835.
  Deoxyuridine <=> dUMP. ATP + Deoxyuridine <=> ADP + dUMP (R02099, EC 2.7.1.21). Catalysed by thymidine kinase: Q786_06440.
  Deoxyuridine <=> dUMP. dUMP + H2O <=> Deoxyuridine + Orthophosphate (R02102, EC 3.1.3.5, 3.1.3.89, 3.1.3.-). Catalysed by 5'-nucleotidase: Q786_03350; 5'/3'-nucleotidase: surE; 5'-deoxynucleotidase: Q786_11505; pyrimidine 5'-nucleotidase: Q786_22575; 5'-nucleotidase / UDP-sugar diphosphatase: ushA.
  Deoxyuridine <=> Uracil. Deoxyuridine + Orthophosphate <=> Uracil + 2-Deoxy-D-ribose 1-phosphate (R02484, EC 2.4.2.3, 2.4.2.4, 2.4.2.1). Catalysed by uridine phosphorylase: Q786_19165, Q786_19455; thymidine phosphorylase: Q786_22620; purine-nucleoside phosphorylase: Q786_11965; purine-nucleoside phosphorylase: deoD.
  (R)-Lactaldehyde <=> Methylglyoxal. (R)-Lactaldehyde + NAD+ <=> Methylglyoxal + NADH + H+ (R02527, EC 1.1.1.79). Catalysed by glyoxylate/hydroxypyruvate reductase: ghrA.
  (R)-S-Lactoylglutathione <=> Methylglyoxal. (R)-S-Lactoylglutathione <=> Glutathione + Methylglyoxal (R02530, EC 4.4.1.5). Catalysed by lactoylglutathione lyase: Q786_08075.
  Mannitol <=> D-Mannitol 1-phosphate. Protein N(pi)-phospho-L-histidine + Mannitol <=> Protein histidine + D-Mannitol 1-phosphate (R02704, EC 2.7.1.197). Catalysed by mannitol PTS system EIICBA or EIICB component: Q786_18015.
  beta-D-Fructose 6-phosphate <=> alpha-D-Glucose 6-phosphate. alpha-D-Glucose 6-phosphate <=> beta-D-Fructose 6-phosphate (R02740, EC 5.3.1.9). Catalysed by glucose-6-phosphate isomerase: pgi.
  2-Deoxy-D-ribose 1-phosphate <=> 2-Deoxy-D-ribose 5-phosphate (R02749, EC 5.4.2.7). Catalysed by phosphopentomutase: Q786_22625.
  2-Deoxy-D-ribose 5-phosphate <=> D-Glyceraldehyde 3-phosphate. 2-Deoxy-D-ribose 5-phosphate <=> D-Glyceraldehyde 3-phosphate + Acetaldehyde (R01066, EC 4.1.2.4). Catalysed by deoxyribose-phosphate aldolase: Q786_22615.
  2-Deoxy-D-ribose 5-phosphate <=> Deoxyribose. 2-Deoxy-D-ribose 5-phosphate + ADP <=> Deoxyribose + ATP (R02750, EC 2.7.1.15, 2.7.1.229). Catalysed by ribokinase: Q786_18595, Q786_19045.
  3-Oxoacyl-[acyl-carrier protein] <=> (3R)-3-Hydroxyacyl-[acyl-carrier protein]. (3R)-3-Hydroxyacyl-[acyl-carrier protein] + NADP+ <=> 3-Oxoacyl-[acyl-carrier protein] + NADPH + H+ (R02767, EC 1.1.1.100). Catalysed by 3-oxoacyl-[acyl-carrier protein] reductase: fabG.
  (3R)-3-Hydroxyacyl-[acyl-carrier protein] <=> trans-2,3-Dehydroacyl-[acyl-carrier protein]. (3R)-3-Hydroxyacyl-[acyl-carrier protein] <=> trans-2,3-Dehydroacyl-[acyl-carrier protein] + H2O (R10208, EC 4.2.1.59). Catalysed by 3-hydroxyacyl-[acyl-carrier-protein] dehydratase: Q786_01195.
  UDP-N-acetylmuramoyl-L-alanine <=> UDP-N-acetylmuramoyl-L-alanyl-D-glutamate. ATP + UDP-N-acetylmuramoyl-L-alanine + D-Glutamate <=> ADP + Orthophosphate + UDP-N-acetylmuramoyl-L-alanyl-D-glutamate (R02783, EC 6.3.2.9). Catalysed by UDP-N-acetylmuramoylalanine--D-glutamate ligase: murD (Q786_00630).
  UDP-N-acetylmuramoyl-L-alanyl-gamma-D-glutamyl-L-lysine <=> UDPMurNAc(oyl-L-Ala-D-gamma-Glu-L-Lys-D-Ala-D-Ala). ATP + UDP-N-acetylmuramoyl-L-alanyl-gamma-D-glutamyl-L-lysine + D-Alanyl-D-alanine <=> ADP + Orthophosphate + UDPMurNAc(oyl-L-Ala-D-gamma-Glu-L-Lys-D-Ala-D-Ala) (R04573, EC 6.3.2.10). Catalysed by UDP-N-acetylmuramoyl-tripeptide--D-alanyl-D-alanine ligase: murF.
  UDPMurNAc(oyl-L-Ala-D-gamma-Glu-L-Lys-D-Ala-D-Ala) <=> MurAc(oyl-L-Ala-D-gamma-Glu-L-Lys-D-Ala-D-Ala)-diphospho-undecaprenol. UDPMurNAc(oyl-L-Ala-D-gamma-Glu-L-Lys-D-Ala-D-Ala) + di-trans,poly-cis-Undecaprenyl phosphate <=> UMP + MurAc(oyl-L-Ala-D-gamma-Glu-L-Lys-D-Ala-D-Ala)-diphospho-undecaprenol (R05629, EC 2.7.8.13). Catalysed by phospho-N-acetylmuramoyl-pentapeptide-transferase: mraY.
  MurAc(oyl-L-Ala-D-gamma-Glu-L-Lys-D-Ala-D-Ala)-diphospho-undecaprenol <=> Undecaprenyl-diphospho-N-acetylmuramoyl-(N-acetylglucosamine)-L-alanyl-gamma-D-glutamyl-L-lysyl-D-alanyl-D-alanine. MurAc(oyl-L-Ala-D-gamma-Glu-L-Lys-D-Ala-D-Ala)-diphospho-undecaprenol + UDP-N-acetyl-alpha-D-glucosamine <=> Undecaprenyl-diphospho-N-acetylmuramoyl-(N-acetylglucosamine)-L-alanyl-gamma-D-glutamyl-L-lysyl-D-alanyl-D-alanine + UDP (R05662, EC 2.4.1.227). Catalysed by UDP-N-acetylglucosamine--N-acetylmuramyl-(pentapeptide) pyrophosphoryl-undecaprenol N-acetylglucosamine transferase: murG.
  XTP <=> Xanthosine 5'-phosphate. XTP + H2O <=> Xanthosine 5'-phosphate + Diphosphate (R02720, EC 3.6.1.66). Catalysed by XTP/dITP diphosphohydrolase: Q786_15040.
  Pantetheine <=> Pantetheine 4'-phosphate. ATP + Pantetheine <=> ADP + Pantetheine 4'-phosphate (R02971, EC 2.7.1.33). Catalysed by type I pantothenate kinase: Q786_20290.
  UDP-N-acetylmuramoyl-L-alanine <=> UDP-N-acetylmuramate. ATP + UDP-N-acetylmuramate + L-Alanine <=> ADP + Orthophosphate + UDP-N-acetylmuramoyl-L-alanine (R03193, EC 6.3.2.8). Catalysed by UDP-N-acetylmuramate--alanine ligase: murC (Q786_00645).
  O-Acetyl-L-homoserine <=> L-Cystathionine. O-Acetyl-L-homoserine + L-Cysteine <=> L-Cystathionine + Acetate (R03217, EC 2.5.1.48). Catalysed by cystathionine gamma-synthase: Q786_20130.
  3-Hydroxyphenylacetate <=> 3,4-Dihydroxyphenylacetate. 3-Hydroxyphenylacetate + Oxygen + NADH + H+ <=> 3,4-Dihydroxyphenylacetate + NAD+ + H2O (R03299, EC 1.14.14.9). Catalysed by 4-hydroxyphenylacetate 3-monooxygenase: Q786_04910; flavin reductase (NADH): hpaC.
  2',3'-Cyclic AMP <=> 3'-AMP. 2',3'-Cyclic AMP + H2O <=> 3'-AMP (R03537, EC 3.1.4.16). Catalysed by 2',3'-cyclic-nucleotide 2'-phosphodiesterase / 3'-nucleotidase: cpdB (Q786_21690).
  3'-AMP <=> Adenosine. 3'-AMP + H2O <=> Adenosine + Orthophosphate (R01562, EC 3.1.3.6). Catalysed by 2',3'-cyclic-nucleotide 2'-phosphodiesterase / 3'-nucleotidase: cpdB; 5'/3'-nucleotidase: surE.
  2',3'-Cyclic UMP <=> 3'-UMP. 2',3'-Cyclic UMP + H2O <=> 3'-UMP (R03538, EC 3.1.4.16). Catalysed by 2',3'-cyclic-nucleotide 2'-phosphodiesterase / 3'-nucleotidase: cpdB.
  3'-UMP <=> Uridine. 3'-UMP + H2O <=> Uridine + Orthophosphate (R01877, EC 3.1.3.6). Catalysed by 2',3'-cyclic-nucleotide 2'-phosphodiesterase / 3'-nucleotidase: cpdB; 5'/3'-nucleotidase: surE.
  Carbamate <=> Carbamoyl phosphate. ATP + Carbamate <=> ADP + Carbamoyl phosphate (R01395, EC 2.7.2.2, 6.3.5.5). Catalysed by carbamate kinase: Q786_02625, Q786_22000; carbamoyl-phosphate synthase large subunit: carB; carbamoyl-phosphate synthase small subunit: Q786_00325.
  D-Allulose 6-phosphate <=> D-Fructose 6-phosphate (R09031, EC 5.1.3.-). Catalysed by D-allulose-6-phosphate 3-epimerase: Q786_21255.
  L-Selenocysteine <=> L-Alanine + Hydrogen selenide. L-Selenocysteine + Reduced acceptor <=> Hydrogen selenide + L-Alanine + Acceptor (R03599, EC 4.4.1.16). Catalysed by cysteine desulfurase / selenocysteine lyase: Q786_08390.
  Hydrogen selenide <=> Selenophosphoric acid. ATP + Hydrogen selenide + H2O <=> AMP + Selenophosphoric acid + Orthophosphate (R03595, EC 2.7.9.3). Catalysed by selenide, water dikinase: Q786_08770.
  Selenophosphoric acid <=> L-Selenocysteinyl-tRNA(Sec). L-Seryl-tRNA(Sec) + Selenophosphoric acid <=> L-Selenocysteinyl-tRNA(Sec) + Orthophosphate (R08219, EC 2.9.1.1). Catalysed by L-seryl-tRNA(Ser) seleniumtransferase: Q786_17995, Q786_21905.
  Linoleate <=> Phosphatidylcholine. Phosphatidylcholine + H2O <=> 1-Acyl-sn-glycero-3-phosphocholine + Linoleate (R07064, EC 3.1.1.4). Catalysed by phospholipase A1/A2: Q786_19395.
  Glutaminyl-tRNA <=> L-Glutamine. ATP + L-Glutamine + tRNA(Gln) <=> AMP + Diphosphate + Glutaminyl-tRNA (R03652, EC 6.1.1.18). Catalysed by glutaminyl-tRNA synthetase: Q786_03375.
  Phylloquinone <=> Phylloquinol. Phylloquinone + NADH + H+ <=> Phylloquinol + NAD+ (R03816, EC 1.6.5.2). Catalysed by NAD(P)H dehydrogenase (quinone): Q786_05005; NAD(P)H dehydrogenase (quinone): Q786_21680.
  2',3'-Cyclic CMP <=> 3'-CMP. 2',3'-Cyclic CMP + H2O <=> 3'-CMP (R03929, EC 3.1.4.16). Catalysed by 2',3'-cyclic-nucleotide 2'-phosphodiesterase / 3'-nucleotidase: cpdB.
  3'-CMP <=> Cytidine. 3'-CMP + H2O <=> Cytidine + Orthophosphate (R02370, EC 3.1.3.6). Catalysed by 2',3'-cyclic-nucleotide 2'-phosphodiesterase / 3'-nucleotidase: cpdB; 5'/3'-nucleotidase: surE.
  3-Hydroxyisovaleryl-CoA <=> 3-Methylcrotonyl-CoA. 3-Hydroxyisovaleryl-CoA <=> 3-Methylcrotonyl-CoA + H2O (R04137, EC 4.2.1.17). Catalysed by 3-hydroxyacyl-CoA dehydrogenase / enoyl-CoA hydratase / 3-hydroxybutyryl-CoA epimerase: Q786_11790; 3-hydroxyacyl-CoA dehydrogenase / enoyl-CoA hydratase / 3-hydroxybutyryl-CoA epimerase / enoyl-CoA isomerase: Q786_19525.
  2-Aminoethylphosphonate <=> Phosphonoacetaldehyde. 2-Aminoethylphosphonate + Pyruvate <=> Phosphonoacetaldehyde + L-Alanine (R04152, EC 2.6.1.37). Catalysed by 2-aminoethylphosphonate-pyruvate transaminase: Q786_02120.
  alpha-D-Galactosyl-(1->4)-beta-D-galactosyl-(1->4)-beta-D-glucosyl-(1<->1)-ceramide <=> Lactosylceramide. alpha-D-Galactosyl-(1->4)-beta-D-galactosyl-(1->4)-beta-D-glucosyl-(1<->1)-ceramide + H2O <=> D-Galactose + Lactosylceramide (R03618, EC 3.2.1.22). Catalysed by alpha-galactosidase: Q786_21105.
  (2S,3S)-3-Hydroxy-2-methylbutanoyl-CoA <=> 2-Methylacetoacetyl-CoA. (2S,3S)-3-Hydroxy-2-methylbutanoyl-CoA + NAD+ <=> 2-Methylacetoacetyl-CoA + NADH + H+ (R04203, EC 1.1.1.35). Catalysed by 3-hydroxyacyl-CoA dehydrogenase / enoyl-CoA hydratase / 3-hydroxybutyryl-CoA epimerase: Q786_11790; 3-hydroxyacyl-CoA dehydrogenase / enoyl-CoA hydratase / 3-hydroxybutyryl-CoA epimerase / enoyl-CoA isomerase: Q786_19525.
  (2S,3S)-3-Hydroxy-2-methylbutanoyl-CoA <=> 2-Methylbut-2-enoyl-CoA. (2S,3S)-3-Hydroxy-2-methylbutanoyl-CoA <=> 2-Methylbut-2-enoyl-CoA + H2O (R04204, EC 4.2.1.17). Catalysed by 3-hydroxyacyl-CoA dehydrogenase / enoyl-CoA hydratase / 3-hydroxybutyryl-CoA epimerase: Q786_11790; 3-hydroxyacyl-CoA dehydrogenase / enoyl-CoA hydratase / 3-hydroxybutyryl-CoA epimerase / enoyl-CoA isomerase: Q786_19525.
  L-Selenocysteine <=> L-Selenocystathionine. O-Phosphorylhomoserine + L-Selenocysteine <=> L-Selenocystathionine + Orthophosphate (R04944, EC 2.5.1.48). Catalysed by cystathionine gamma-synthase: Q786_20130.
  L-Selenocystathionine <=> Selenohomocysteine. L-Selenocystathionine + H2O <=> Selenohomocysteine + Ammonia + Pyruvate (R04941, EC 4.4.1.13). Catalysed by cysteine-S-conjugate beta-lyase: Q786_15355; cysteine-S-conjugate beta-lyase: Q786_07440.
  Selenohomocysteine <=> L-Selenomethionine. Selenohomocysteine + 5-Methyltetrahydropteroyltri-L-glutamate <=> L-Selenomethionine + Tetrahydropteroyltri-L-glutamate (R09365, EC 2.1.1.13, 2.1.1.14). Catalysed by 5-methyltetrahydrofolate--homocysteine methyltransferase: metH; 5-methyltetrahydropteroyltriglutamate--homocysteine methyltransferase: Q786_19435.
  L-Selenomethionine <=> Selenomethionyl-tRNA(Met). ATP + L-Selenomethionine + tRNA(Met) <=> AMP + Diphosphate + Selenomethionyl-tRNA(Met) (R04773, EC 6.1.1.10). Catalysed by methionyl-tRNA synthetase: metG (Q786_10690).
  L-Selenocysteine <=> L-Selenocystathionine. O-Succinyl-L-homoserine + L-Selenocysteine <=> L-Selenocystathionine + Succinate (R04946, EC 2.5.1.48). Catalysed by cystathionine gamma-synthase: Q786_20130.
  2',3'-Cyclic GMP <=> Guanosine 3'-phosphate. 2',3'-Cyclic GMP + H2O <=> Guanosine 3'-phosphate (R05135, EC 3.1.4.16). Catalysed by 2',3'-cyclic-nucleotide 2'-phosphodiesterase / 3'-nucleotidase: cpdB.
  Guanosine 3'-phosphate <=> Guanosine. Guanosine 3'-phosphate + H2O <=> Guanosine + Orthophosphate (R02148, EC 3.1.3.6). Catalysed by 2',3'-cyclic-nucleotide 2'-phosphodiesterase / 3'-nucleotidase: cpdB; 5'/3'-nucleotidase: surE.
  trans-3-Chloroallyl aldehyde <=> trans-3-Chloro-2-propene-1-ol. trans-3-Chloro-2-propene-1-ol + NAD+ <=> trans-3-Chloroallyl aldehyde + NADH + H+ (R05233, EC 1.1.1.1). Catalysed by alcohol dehydrogenase: Q786_19855; S-(hydroxymethyl)glutathione dehydrogenase / alcohol dehydrogenase: Q786_07070; acetaldehyde dehydrogenase / alcohol dehydrogenase: Q786_06445; alcohol dehydrogenase, propanol-preferring: adhP.
  cis-3-Chloroallyl aldehyde <=> cis-3-Chloro-2-propene-1-ol. cis-3-Chloro-2-propene-1-ol + NAD+ <=> cis-3-Chloroallyl aldehyde + NADH + H+ (R05234, EC 1.1.1.1). Catalysed by alcohol dehydrogenase: Q786_19855; S-(hydroxymethyl)glutathione dehydrogenase / alcohol dehydrogenase: Q786_07070; acetaldehyde dehydrogenase / alcohol dehydrogenase: Q786_06445; alcohol dehydrogenase, propanol-preferring: adhP.
  Chloroacetic acid <=> Glycolate. Chloroacetic acid + H2O <=> Glycolate + Hydrochloric acid (R05287, EC 3.8.1.3). Catalysed by haloacetate dehalogenase: Q786_01635.
  cis-2-Chloro-4-carboxymethylenebut-2-en-1,4-olide <=> 2-Chloromaleylacetate. cis-2-Chloro-4-carboxymethylenebut-2-en-1,4-olide + H2O <=> 2-Chloromaleylacetate (R05511, EC 3.1.1.45). Catalysed by carboxymethylenebutenolidase: Q786_19450.
  D-Galactarate <=> 5-Dehydro-4-deoxy-D-glucarate. D-Galactarate <=> 5-Dehydro-4-deoxy-D-glucarate + H2O (R05608, EC 4.2.1.42). Catalysed by galactarate dehydratase: garD (Q786_15855); L-talarate/galactarate dehydratase: Q786_18075.
  Reduced riboflavin <=> Riboflavin. Reduced riboflavin + NADP+ <=> Riboflavin + NADPH + H+ (R05707, EC 1.5.1.41). Catalysed by NAD(P)H-flavin reductase: fre.
  Cobalt-precorrin 3 <=> Cobalt-precorrin 4. Cobalt-precorrin 3 + S-Adenosyl-L-methionine <=> Cobalt-precorrin 4 + S-Adenosyl-L-homocysteine (R05809, EC 2.1.1.131). Catalysed by precorrin-3B C17-methyltransferase / cobalt-factor III methyltransferase: cbiH.
  D-Sorbitol <=> Sorbitol 6-phosphate. Protein N(pi)-phospho-L-histidine + D-Sorbitol <=> Protein histidine + Sorbitol 6-phosphate (R05820, EC 2.7.1.198). Catalysed by glucitol/sorbitol PTS system EIIA component: Q786_13630; glucitol/sorbitol PTS system EIIB component: srlE (Q786_13625); glucitol/sorbitol PTS system EIIC component: srlA (Q786_13620).
  Sorbitol 6-phosphate <=> D-Fructose 6-phosphate. Sorbitol 6-phosphate + NAD+ <=> D-Fructose 6-phosphate + NADH + H+ (R07133, EC 1.1.1.140). Catalysed by sorbitol-6-phosphate 2-dehydrogenase: Q786_13635.
  L-Allothreonine <=> Glycine. L-Allothreonine <=> Glycine + Acetaldehyde (R06171, EC 4.1.2.48). Catalysed by threonine aldolase: Q786_04340.
  Quinate <=> 3-Dehydroquinate. Quinate + NADP+ <=> 3-Dehydroquinate + NADPH + H+ (R06846, EC 1.1.1.282). Catalysed by quinate/shikimate dehydrogenase: Q786_08455.
  1-(1-Alkenyl)-sn-glycero-3-phosphoethanolamine <=> O-1-Alk-1-enyl-2-acyl-sn-glycero-3-phosphoethanolamine. O-1-Alk-1-enyl-2-acyl-sn-glycero-3-phosphoethanolamine + H2O <=> 1-(1-Alkenyl)-sn-glycero-3-phosphoethanolamine + Carboxylate (R07379, EC 3.1.1.4). Catalysed by phospholipase A1/A2: Q786_19395.
  (R)-Lipoate <=> Lipoyl-AMP. ATP + (R)-Lipoate <=> Diphosphate + Lipoyl-AMP (R07770, EC 6.3.1.20). Catalysed by lipoate---protein ligase: lplA.
  4-Fluoromuconolactone <=> 2-Maleylacetate. 4-Fluoromuconolactone + H2O <=> 2-Maleylacetate + Hydrofluoric acid (R08121, EC 3.1.1.45). Catalysed by carboxymethylenebutenolidase: Q786_19450.
  FADH2 <=> FAD. FADH2 + NAD+ <=> FAD + NADH + H+ (R09748, EC 1.5.1.36). Catalysed by flavin reductase (NADH): hpaC.
  Reduced riboflavin <=> Riboflavin. Reduced riboflavin + NAD+ <=> Riboflavin + NADH + H+ (R09750, EC 1.5.1.36, 1.5.1.41). Catalysed by flavin reductase (NADH): hpaC; NAD(P)H-flavin reductase: fre.
  1D-chiro-Inositol <=> 1-Keto-D-chiro-inositol. 1D-chiro-Inositol + NAD+ <=> 1-Keto-D-chiro-inositol + NADH + H+ (R09951, EC 1.1.1.369). Catalysed by myo-inositol 2-dehydrogenase / D-chiro-inositol 1-dehydrogenase: Q786_21805, Q786_21840.
  1-Keto-D-chiro-inositol <=> 2,4,6/3,5-Pentahydroxycyclohexanone (R09952, EC 5.3.99.11). Catalysed by 2-keto-myo-inositol isomerase: Q786_21815, Q786_21850.
  Linamarin <=> Acetone cyanohydrin. Linamarin + H2O <=> Acetone cyanohydrin + beta-D-Glucose (R10040, EC 3.2.1.21). Catalysed by beta-glucosidase: Q786_10750.
  Biotin sulfoxide <=> Biotin. Biotin sulfoxide + NADPH + H+ <=> Biotin + NADP+ + H2O (R10127, EC 1.-.-.-). Catalysed by biotin/methionine sulfoxide reductase: bisC (Q786_17800).
  Propane-1,2-diol <=> Hydroxyacetone. Propane-1,2-diol + NAD+ <=> Hydroxyacetone + NADH + H+ (R10717, EC 1.1.1.6). Catalysed by glycerol dehydrogenase: gldA.
  L-Allothreonine <=> L-2-Amino-3-oxobutanoic acid. L-Allothreonine + NADP+ <=> L-2-Amino-3-oxobutanoic acid + NADPH + H+ (R10851, EC 1.1.1.381). Catalysed by 3-hydroxy acid dehydrogenase / malonic semialdehyde reductase: Q786_07690.
  (S)-2-Aminobutanoate <=> 2-Oxobutanoate. (S)-2-Aminobutanoate + 2-Oxoglutarate <=> 2-Oxobutanoate + L-Glutamate (R10991, EC 2.6.1.42). Catalysed by branched-chain amino acid aminotransferase: Q786_19120.
  (S)-2-Aminobutanoate <=> gamma-L-Glutamyl-L-2-aminobutyrate. ATP + L-Glutamate + (S)-2-Aminobutanoate <=> ADP + Orthophosphate + gamma-L-Glutamyl-L-2-aminobutyrate (R10993, EC 6.3.2.2). Catalysed by glutamate---cysteine ligase: Q786_13545.
  gamma-L-Glutamyl-L-2-aminobutyrate <=> Ophthalmate. ATP + gamma-L-Glutamyl-L-2-aminobutyrate + Glycine <=> ADP + Orthophosphate + Ophthalmate (R10994, EC 6.3.2.3). Catalysed by glutathione synthase: Q786_15000.
  (R)-Lipoate <=> Enzyme N6-(lipoyl)lysine. ATP + (R)-Lipoate + [Lipoyl-carrier protein]-L-lysine <=> Protein N6-(lipoyl)lysine + AMP + Diphosphate (R11143, EC 6.3.1.20). Catalysed by lipoate---protein ligase: lplA.
  H. pylori KDO2-lipid IVA <=> Stearoyl-KDO2-lipid IVA. Octadecanoyl-[acyl-carrier protein] + H. pylori KDO2-lipid IVA <=> Stearoyl-KDO2-lipid IVA + Acyl-carrier protein (R12193, EC 2.3.1.-). Catalysed by Kdo2-lipid IVA lauroyltransferase/acyltransferase: Q786_09485.
  Acyl-[acyl-carrier protein] <=> Acyl phosphate. Acyl-[acyl-carrier protein] + Orthophosphate <=> Acyl phosphate + Acyl-carrier protein (R12240, EC 2.3.1.274). Catalysed by phosphate acyltransferase: Q786_09300.
  (R)-Lipoate <=> Lipoylprotein. ATP + (R)-Lipoate + Glycine cleavage system H <=> Lipoylprotein + AMP + Diphosphate (R12433, EC 6.3.1.20). Catalysed by lipoate---protein ligase: lplA.
  Dihydrolipoate <=> Dihydrolipoyl-AMP. ATP + Dihydrolipoate <=> Dihydrolipoyl-AMP + Diphosphate (R12434). Catalysed by lipoate---protein ligase: lplA.
  Daidzin <=> Daidzein. Daidzin + H2O <=> Daidzein + beta-D-Glucose (R13051, EC 3.2.1.21). Catalysed by beta-glucosidase: Q786_10750.
  Acyl-[acyl-carrier protein] + Malonyl-[acyl-carrier protein] <=> 3-Oxoacyl-[acyl-carrier protein] + CO2 + Acyl-carrier protein (R02768, EC 2.3.1.179, 2.3.1.41). Catalysed by 3-oxoacyl-[acyl-carrier-protein] synthase I: Q786_11740; 3-oxoacyl-[acyl-carrier-protein] synthase II: Q786_09275.

Other genes on the map:
  Q786_03595: hypothetical protein [K00424; EC 7.1.1.7]
  Q786_18975: F0F1 ATP synthase subunit [K02108]
  Q786_18965: F0F1 ATP synthase subunit [K02109]
  Q786_18970: F0F1 ATP synthase subunit [K02110]
  Q786_18955: F0F1 ATP synthase subunit alpha [K02111; EC 7.1.2.2, 7.2.2.1]
  Q786_18945: F0F1 ATP synthase subunit beta [K02112; EC 7.1.2.2, 7.2.2.1]
  Q786_18960: F0F1 ATP synthase subunit delta [K02113]
  atpC (Q786_18940): F0F1 ATP synthase subunit epsilon [K02114]
  Q786_18950: F0F1 ATP synthase subunit gamma [K02115]
  Q786_02175: cytochrome O ubiquinol oxidase [K02299]
  Q786_02170: cytochrome O ubiquinol oxidase [K02300]
  fucU (Q786_14395): L-fucose mutarotase [K02431; EC 5.1.3.29]
  nagB (Q786_03365): glucosamine-6-phosphate deaminase [K02564; EC 3.5.99.6]
  Q786_18185: UDP-D-galactose:(glucosyl)lipopolysaccharide-1,6-D-galactosyltransferase [K02840; EC 2.4.1.-]
  Q786_18150: ADP-heptose:LPS heptosyl transferase [K02841; EC 2.4.99.23]
  Q786_18145: ADP-heptose:LPS heptosyl transferase [K02843; EC 2.4.99.24]
  Q786_18200: glucosyltransferase [K02844; EC 2.4.1.-]
  Q786_18155: ligase [K02847; EC 2.4.99.26]
  Q786_18195: lipopolysaccharide core heptose(I) kinase RfaP [K02848; EC 2.7.1.235]
  Q786_18205: lipopolysaccharide core heptosyltransferase RfaQ [K02849; EC 2.4.99.25]
  Q786_18170: lipopolysaccharide core heptose(II) kinase RfaY [K02850; EC 2.7.1.-]
  Q786_18180: lipopolysaccharide 1,3-galactosyltransferase [K03278; EC 2.4.1.44]
  Q786_18175: lipopolysaccharide 1,2-glucosyltransferase [K03279; EC 2.4.1.58]
  Q786_18160: lipopolysaccharide 1,2-N-acetylglucosaminetransferase [K03280; EC 2.4.1.56]
  Q786_18755: trimethylamine N-oxide reductase cytochrome [K03532]
  torD (Q786_18745): chaperone protein TorD [K03533]
  Q786_00610: cell division protein FtsI [K03587; EC 3.4.16.4]
  Q786_06010: cell division protein FtsI [K03587; EC 3.4.16.4]
  mtgA (Q786_16215): monofunctional biosynthetic peptidoglycan transglycosylase [K03814; EC 2.4.99.28]
  Q786_09205: NADH dehydrogenase [K03885; EC 1.6.5.9]
  mrcB (Q786_01005): bifunctional glycosyl transferase/transpeptidase [K05365; EC 2.4.99.28, 3.4.16.4]
  mrcA (Q786_17045): penicillin-binding protein 1a [K05366; EC 2.4.99.28, 3.4.16.4]
  Q786_12525: penicillin-binding protein 1C [K05367; EC 2.4.99.28]
  Q786_03130: penicillin-binding protein 2 [K05515; EC 3.4.16.4]
  Q786_05650: penicillin-binding protein 2 [K05515; EC 3.4.16.4]
  Q786_03115: D-alanyl-D-alanine carboxypeptidase [K07258; EC 3.4.16.4]
  Q786_04175: D-alanyl-D-alanine carboxypeptidase [K07258; EC 3.4.16.4]
  Q786_10180: D-alanyl-D-alanine carboxypeptidase [K07258; EC 3.4.16.4]
  Q786_16085: D-alanyl-D-alanine carboxypeptidase [K07259; EC 3.4.16.4, 3.4.21.-]
  Q786_19695: alpha-glucosidase [K15922; EC 3.2.1.199]
  Q786_12245: esterase [K21469; EC 3.4.16.4]
  Q786_06215: membrane protein [K22501; EC 7.1.1.7]
  Q786_15945: hypothetical protein [K24843]

Name of this pathway: Metabolic pathways - Salmonella enterica subsp. enterica serovar Agona 24249
KEGG pathway sens01100

Modules complete in this genome:
  Valine/isoleucine biosynthesis, pyruvate => valine / 2-oxobutanoate => isoleucine (M00019)
  Serine biosynthesis, glycerate-3P => serine (M00020)
  Cysteine biosynthesis, serine => cysteine (M00021)
  Shikimate pathway, phosphoenolpyruvate + erythrose-4P => chorismate (M00022)
  Tryptophan biosynthesis, chorismate => tryptophan (M00023)
  Phenylalanine biosynthesis, chorismate => phenylpyruvate => phenylalanine (M00024)
  Tyrosine biosynthesis, chorismate => HPP => tyrosine (M00025)
  Riboflavin biosynthesis, plants and bacteria, GTP => riboflavin/FMN/FAD (M00125)
  Fumarate reductase, prokaryotes (M00150)
  C10-C20 isoprenoid biosynthesis, bacteria (M00364)
  Histidine biosynthesis, PRPP => histidine (M00026)
  Ornithine biosynthesis, glutamate => ornithine (M00028)
  Thiamine biosynthesis, prokaryotes, AIR (+ DXP/tyrosine) => TMP/TPP (M00127)
  De novo purine biosynthesis, PRPP + glutamine => IMP (M00048)
  Guanine ribonucleotide biosynthesis, IMP => GDP,GTP (M00050)
  De novo pyrimidine biosynthesis, glutamine (+ PRPP) => UMP (M00051)
  Pyrimidine ribonucleotide biosynthesis, UMP => UDP/UTP,CDP/CTP (M00052)
  Deoxyribonucleotide biosynthesis, ADP/GDP/CDP/UDP => dATP/dGTP/dCTP/dUTP (M00053)
  beta-Oxidation, acyl-CoA synthesis (M00086)
  Polyamine biosynthesis, arginine => agmatine => putrescine => spermidine (M00133)
  KDO2-lipid A biosynthesis, Raetz pathway, LpxL-LpxM type (M00060)
  Glucuronate degradation, glucuronate => pyruvate + glyceraldehyde-3P (M00061)
  CMP-KDO biosynthesis, ribulose-5P => CMP-KDO (M00063)
  ADP-LDmanHep biosynthesis, sedoheptulose-7P => ADP-LDmanHep (M00064)
  Cytochrome bd ubiquinol oxidase (M00153)
  Histidine degradation, histidine => N-formiminoglutamate => glutamate (M00045)
  NADH:quinone oxidoreductase, prokaryotes (M00144)
  Succinate dehydrogenase, prokaryotes (M00149)
  Citrate cycle, first carbon oxidation, oxaloacetate => 2-oxoglutarate (M00010)
  Citrate cycle, second carbon oxidation, 2-oxoglutarate => oxaloacetate (M00011)
  Glyoxylate cycle (M00012)
  Glycolysis, core module involving three-carbon compounds (M00002)
  Gluconeogenesis, oxaloacetate => fructose-6P (M00003)
  Pentose phosphate pathway (Pentose phosphate cycle) (M00004)
  PRPP biosynthesis, ribose-5P => PRPP (M00005)
  Pentose phosphate pathway, oxidative phase, glucose-6P => ribulose-5P (M00006)
  Glycolysis (Embden-Meyerhof pathway), glucose => pyruvate (M00001)
  NAD biosynthesis, aspartate => quinolinate => NAD (M00115)
  Menaquinone biosynthesis, chorismate (+ polyprenyl-PP) => menaquinol (M00116)
  Ubiquinone biosynthesis, prokaryotes, chorismate (+ polyprenyl-PP) => ubiquinol (M00117)
  Glutathione biosynthesis, glutamate => glutathione (M00118)
  Pantothenate biosynthesis, valine/L-aspartate => pantothenate (M00119)
  Pentose phosphate pathway, non-oxidative phase, fructose-6P => ribose-5P (M00007)
  Entner-Doudoroff pathway, glucose-6P => glyceraldehyde-3P + pyruvate (M00008)
  Citrate cycle (TCA cycle, Krebs cycle) (M00009)
  Proline biosynthesis, glutamate => proline (M00015)
  Lysine biosynthesis, succinyl-DAP pathway, aspartate => lysine (M00016)
  Methionine biosynthesis, aspartate => homoserine => methionine (M00017)
  Threonine biosynthesis, aspartate => homoserine => threonine (M00018)
  Coenzyme A biosynthesis, pantothenate => CoA (M00120)
  Heme biosynthesis, plants and bacteria, glutamate => heme (M00121)
  Cobalamin biosynthesis, cobyrinate a,c-diamide => cobalamin (M00122)
  Biotin biosynthesis, pimeloyl-ACP/CoA => biotin (M00123)
  Pyridoxal phosphate biosynthesis, erythrose-4P => pyridoxal-P (M00124)
  C5 isoprenoid biosynthesis, non-mevalonate pathway (M00096)
  Assimilatory sulfate reduction, sulfate => H2S (M00176)
  Homoprotocatechuate degradation, homoprotocatechuate => 2-oxohept-3-enedioate (M00533)
  UDP-Glc biosynthesis, Glc => UDP-Glc (M00549)
  Ascorbate degradation, ascorbate => D-xylulose-5P (M00550)
  Glycine cleavage system (M00621)
  Galactose degradation, Leloir pathway, galactose => alpha-D-glucose-1P (M00632)
  Und-P-alpha-L-Ara4N biosynthesis, UDP-Glc => UDP-L-Ara4FN => Und-P-alpha-L-Ara4N (M00761)
  Cytochrome o ubiquinol oxidase (M00417)
  UDP-Gal biosynthesis, Gal => UDP-Gal (M00554)
  Dissimilatory nitrate reduction, nitrate => ammonia (M00530)
  Trehalose biosynthesis, D-glucose-1P => trehalose (M00565)
  Isoleucine biosynthesis, threonine => 2-oxobutanoate => isoleucine (M00570)
  Pimeloyl-ACP biosynthesis, BioC-BioH pathway, malonyl-ACP => pimeloyl-ACP (M00572)
  F-type ATPase, prokaryotes and chloroplasts (M00157)
  Phosphate acetyltransferase-acetate kinase pathway, acetyl-CoA => acetate (M00579)
  Leucine biosynthesis, 2-oxoisovalerate => 2-oxoisocaproate (M00432)
  Fatty acid biosynthesis, initiation (M00082)
  Fatty acid biosynthesis, elongation (M00083)
  CAM (Crassulacean acid metabolism), dark (M00168)
  Pyruvate oxidation, pyruvate => acetyl-CoA (M00307)
  beta-Oxidation (M00087)
  Phosphatidylethanolamine (PE) biosynthesis, PA => PS => PE (M00093)
  Arginine biosynthesis, ornithine => arginine (M00844)
  Siroheme biosynthesis, glutamyl-tRNA => siroheme (M00846)
  Glycogen degradation, glycogen => glucose-6P (M00855)
  dTDP-L-Rha biosynthesis, Glc-1P => dTDP-L-Rha (M00793)
  Glycogen biosynthesis, glucose-1P => glycogen/starch (M00854)
  Arginine succinyltransferase pathway, arginine => glutamate (M00879)
  Lipoic acid biosynthesis, plants and bacteria, octanoyl-ACP => dihydrolipoyl-E2/H (M00881)
  Molybdenum cofactor biosynthesis, GTP => molybdenum cofactor (M00880)
  Pyrimidine deoxyribonucleotide biosynthesis, UDP => dTTP (M00938)
  Proline degradation, proline => glutamate (M00970)
  Lysine degradation, bacteria, L-lysine => succinate (M00956)
  UDP-GlcNAc biosynthesis, prokaryotes, Fru-6P => UDP-GlcNAc (M00909)
  Thiamine salvage pathway, HMP/HET => TMP (M00899)
  Ubiquinone biosynthesis, O2-independent, prokaryotes, chorismate (+ polyprenyl-PP) => ubiquinol (M00989)
  UDP-MurNAc biosynthesis, Fru-6P => UDP-MurNAc (M00995)
  GDP-L-Fuc biosynthesis, GDP-Man => GDP-L-Fuc (M01016)
  CDP-Abe biosynthesis, Glc-1P => CDP-Abe (M01030)
  PreQ1 biosynthesis, GTP => 7-Aminomethyl-7-deazaguanine (M00988)
  Sulfoquinovose degradation, sulfoglycolytic Embden-Meyerhof pathway, beta-sulfoquinovose => (S)-DHPS (M01049)
  UDP-ManNAcA biosynthesis, UDP-GlcNAc => UDP-ManNAcA (M01014)
  dTDP-D-Fuc4NAc biosynthesis, Glc-1P => dTDP-D-Fuc4NAc (M01025)
  Methylcitrate cycle (M00982)
  GDP-Man biosynthesis, Fru-6P => GDP-Man (M01000)
